Amino sugar and nucleotide sugar metabolism in Bacteroides intestinalis
Subsystem of Bacteroides_intestinalis (ChildrenGutMicrobialGEMs), a genome-scale metabolic model of Bacteroides intestinalis. It holds 13 reactions.

1. D-Glucosamine 1-phosphate 1,6-phosphomutase (rxn01485), EC 5.4.2.10
   D-Glucosamine1-phosphate ⇌ D-Glucosamine phosphate  (cyrosol)

2. D-Glucosamine-6-phosphate ketol-isomerase(deaminating) (rxn00552), EC 3.5.99.6
   H2O + D-Glucosamine phosphate → NH3 + D-fructose-6-phosphate  (cyrosol)

3. Hexosaminidase (rxn00016), EC 3.2.1.52
   H2O + Chitobiose → 2 N-Acetyl-D-glucosamine  (cyrosol)

4. N-Acyl-D-glucosamine 2-epimerase (rxn00897), EC 5.1.3.8
   N-Acetyl-D-glucosamine ⇌ N-Acetyl-D-mannosamine  (cyrosol)

5. N-Acetylneuraminate pyruvate-lyase (pyruvate-phosphorylating) (rxn01316), EC 2.5.1.56
   H2O + Phosphoenolpyruvate + N-Acetyl-D-mannosamine → H+ + Phosphate + Neu5Ac  (cyrosol)

6. CTP:N-acylneuraminate cytidylyltransferase (rxn00827), EC 2.7.7.43
   CTP + Neu5Ac → PPi + CMP-N-acetylneuraminate  (cyrosol)

7. UDP-N-acetylmuramate:NADP+ oxidoreductase (rxn02285), EC 1.1.1.158
   NADP + UDP-MurNAc ⇌ H+ + NADPH + UDP-N-acetylglucosamine enolpyruvate  (cyrosol)

8. Phosphoenolpyruvate:UDP-N-acetyl-D-glucosamine (rxn00461), EC 2.5.1.7
   UDP-N-acetylglucosamine + Phosphoenolpyruvate ⇌ H+ + Phosphate + UDP-N-acetylglucosamine enolpyruvate  (cyrosol)

9. Acetyl-CoA:D-glucosamine-1-phosphate N-acetyltransferase (rxn03638), EC 2.3.1.157
   Acetyl-CoA + D-Glucosamine1-phosphate → H+ + CoA + N-Acetyl-D-glucosamine1-phosphate  (cyrosol)
   Genes: unknown gene

10. UTP:N-acetyl-alpha-D-glucosamine-1-phosphate uridylyltransferase (rxn00293), EC 2.7.7.23
   UTP + N-Acetyl-D-glucosamine1-phosphate → PPi + UDP-N-acetylglucosamine  (cyrosol)
   Genes: unknown gene

11. UDP-N-acetyl-D-glucosamine 4-epimerase (rxn00295), EC 5.1.3.2
   UDP-N-acetylglucosamine ⇌ UDP-N-acetyl-D-galactosamine  (cyrosol)

12. UDP-N-acetyl-D-glucosamine 2-epimerase (rxn00292), EC 5.1.3.14
   H2O + UDP-N-acetylglucosamine → UDP + N-Acetyl-D-mannosamine  (cyrosol)

13. UDP-N-acetyl-D-glucosamine 2-epimerase (rxn00297), EC 5.1.3.14
   UDP-N-acetylglucosamine ⇌ UDP-N-acetyl-D-mannosamine  (cyrosol)